Cardiolipin Biosynthesis CL(8:0/14:0/20:0/i-20:0) (SMP0309015)

Organism: Mus musculus
Category: Metabolite Pathway / Metabolic

Summary:
Cardiolipin (CL) is an important component of the inner mitochondrial membrane where it constitutes about 20% of the total lipid composition. It is essential for the optimal function of numerous enzymes that are involved in mitochondrial energy metabolism (Wikipedia). Cardiolipin biosynthesis occurs mainly in the mitochondria, but there also exists an alternative synthesis route for CDP-diacylglycerol that takes place in the endoplasmic reticulum. This second route may supplement this pathway. All membrane-localized enzymes are coloured dark green in the image. First, dihydroxyacetone phosphate (or glycerone phosphate) from glycolysis is used by the cytosolic enzyme glycerol-3-phosphate dehydrogenase [NAD(+)] to synthesize sn-glycerol 3-phosphate. Second, the mitochondrial outer membrane enzyme glycerol-3-phosphate acyltransferase esterifies an acyl-group to the sn-1 position of sn-glycerol 3-phosphate to form 1-acyl-sn-glycerol 3-phosphate (lysophosphatidic acid or LPA). Third, the enzyme 1-acyl-sn-glycerol-3-phosphate acyltransferase converts LPA into phosphatidic acid (PA or 1,2-diacyl-sn-glycerol 3-phosphate) by esterifying an acyl-group to the sn-2 position of the glycerol backbone. PA is then transferred to the inner mitochondrial membrane to continue cardiolipin synthesis. Fourth, magnesium-dependent phosphatidate cytidylyltransferase catalyzes the conversion of PA into CDP-diacylglycerol. Fifth, CDP-diacylglycerol--glycerol-3-phosphate 3-phosphatidyltransferase synthesizes phosphatidylglycerophosphate (PGP). Sixth, phosphatidylglycerophosphatase and protein-tyrosine phosphatase dephosphorylates PGP to form phosphatidylglycerol (PG). Last, cardiolipin synthase catalyzes the synthesis of cardiolipin by transferring a phosphatidyl group from a second CDP-diacylglycerol to PG. It requires a divalent metal cation cofactor.

Reactions among these elements:
1. Dihydroxyacetone phosphate + NADH => Glycerol 3-phosphate + NAD; catalysed by Glycerol-3-phosphate dehydrogenase [NAD(+)], cytoplasmic (Gpd1)
2. Octanoyl-CoA + Glycerol 3-phosphate => Coenzyme A + LysoPA(8:0/0:0); catalysed by Glycerol-3-phosphate acyltransferase (Gpam)
3. LysoPA(8:0/0:0) + Tetradecanoyl-CoA  => Coenzyme A + PA(8:0/14:0); catalysed by 1-Acyl-sn-glycerol-3-phosphate acyltransferase epsilon

Proteins:
Glycerol-3-phosphate dehydrogenase [NAD(+)], cytoplasmic (Gpd1, P13707); Glycerol-3-phosphate dehydrogenase [NAD(+)], cytoplasmic (Gpd1, Q5DTS5); 1-Acyl-sn-glycerol-3-phosphate acyltransferase epsilon (Agpat5, Q9D1E8); 1-acyl-sn-glycerol-3-phosphate acyltransferase epsilon (Agpat5, Q8CGN6); Phosphatidate cytidylyltransferase 2 (Cds2, Q99L43); Phosphatidate cytidylyltransferase 2 (Cds2, Q6NSU1); CDP-diacylglycerol--glycerol-3-phosphate 3-phosphatidyltransferase, mitochondrial (Pgs1, Q8BHF7); CDP-diacylglycerol--glycerol-3-phosphate 3-phosphatidyltransferase, mitochondrial (Pgs1, Q8R4R7); Phosphatidylglycerophosphatase and protein-tyrosine phosphatase 1 (Ptpmt1, Q66GT5); Phosphatidylglycerophosphatase and protein-tyrosine phosphatase 1 (Ptpmt1, Q9D622); Glycerol-3-phosphate acyltransferase; Cardiolipin synthase

Genes in the diagram:
Gpam, Crls1

Metabolites:
Coenzyme A; Cytidine monophosphate; Cytidine triphosphate; Dihydroxyacetone phosphate; Glycerol 3-phosphate; Hydrogen Ion; LysoPA(8:0/0:0); NAD; NADH; Octanoyl-CoA; PA(8:0/14:0); PG(16:0/16:0); Phosphate; Pyrophosphate; Tetradecanoyl-CoA ; Water

References:
PMID 3027100, PMID 3755721, PMID 3015943, PMID 1721057, PMID 16682971, PMID 16141072